# Cardiolipin Biosynthesis CL(i-13:0/14:0/a-15:0/24:0) (SMP0231453)

Organism: Homo sapiens
Category: Metabolite Pathway / Metabolic

## Reactions among these elements
1. Dihydroxyacetone phosphate + NADH => Glycerol 3-phosphate + NAD; catalyst: Glycerol-3-phosphate dehydrogenase [NAD(+)], cytoplasmic (GPD1)
2. Isotridecanoyl-CoA + Glycerol 3-phosphate => Coenzyme A + LysoPA(i-13:0/0:0); catalyst: Glycerol-3-phosphate acyltransferase (GPAM)

## Proteins
Glycerol-3-phosphate dehydrogenase [NAD(+)], cytoplasmic (GPD1, P21695); 1-Acyl-sn-glycerol-3-phosphate acyltransferase epsilon (AGPAT5, Q9NUQ2); Phosphatidate cytidylyltransferase 2 (CDS2, O95674); CDP-diacylglycerol--glycerol-3-phosphate 3-phosphatidyltransferase, mitochondrial (PGS1, Q32NB8); Phosphatidylglycerophosphatase and protein-tyrosine phosphatase 1 (PTPMT1, Q8WUK0); Cardiolipin synthase (CRLS1, Q9UJA2); Glycerol-3-phosphate acyltransferase

## Genes in the diagram
GPAM

## Metabolites
Coenzyme A; Cytidine monophosphate; Cytidine triphosphate; Dihydroxyacetone phosphate; Glycerol 3-phosphate; Hydrogen Ion; Isotridecanoyl-CoA; LysoPA(i-13:0/0:0); NAD; NADH; PG(16:0/16:0); Phosphate; Pyrophosphate; Tetradecanoyl-CoA ; Water

## Summary
Cardiolipin (CL) is an important component of the inner mitochondrial membrane where it constitutes about 20% of the total lipid composition. It is essential for the optimal function of numerous enzymes that are involved in mitochondrial energy metabolism (Wikipedia). Cardiolipin biosynthesis occurs mainly in the mitochondria, but there also exists an alternative synthesis route for CDP-diacylglycerol that takes place in the endoplasmic reticulum. This second route may supplement this pathway. All membrane-localized enzymes are coloured dark green in the image. First, dihydroxyacetone phosphate (or glycerone phosphate) from glycolysis is used by the cytosolic enzyme glycerol-3-phosphate dehydrogenase [NAD(+)] to synthesize sn-glycerol 3-phosphate. Second, the mitochondrial outer membrane enzyme glycerol-3-phosphate acyltransferase esterifies an acyl-group to the sn-1 position of sn-glycerol 3-phosphate to form 1-acyl-sn-glycerol 3-phosphate (lysophosphatidic acid or LPA). Third, the enzyme 1-acyl-sn-glycerol-3-phosphate acyltransferase converts LPA into phosphatidic acid (PA or 1,2-diacyl-sn-glycerol 3-phosphate) by esterifying an acyl-group to the sn-2 position of the glycerol backbone. PA is then transferred to the inner mitochondrial membrane to continue cardiolipin synthesis. Fourth, magnesium-dependent phosphatidate cytidylyltransferase catalyzes the conversion of PA into CDP-diacylglycerol. Fifth, CDP-diacylglycerol--glycerol-3-phosphate 3-phosphatidyltransferase synthesizes phosphatidylglycerophosphate (PGP). Sixth, phosphatidylglycerophosphatase and protein-tyrosine phosphatase dephosphorylates PGP to form phosphatidylglycerol (PG). Last, cardiolipin synthase catalyzes the synthesis of cardiolipin by transferring a phosphatidyl group from a second CDP-diacylglycerol to PG. It requires a divalent metal cation cofactor.

## References
PMID 16678169, PMID 21173190, PMID 22409430, PMID 16460752, PMID 24549054, PMID 7772607, PMID 14702039, PMID 17974005